A KEGG organism pathway
Organism: Chitinibacter mangrovi (Prokaryotes > Bacteria > Betaproteobacteria > Chitinibacter)
Derived from the reference map by orthology, which does not show that the pathway is active here.
Only part of this genome's gene assignments is listed here.

[Reactions]
- Sulfate => Adenylyl sulfate. ATP + Sulfate <=> Diphosphate + Adenylyl sulfate (R00529, EC 2.7.7.4). Catalysed by sulfate adenylyltransferase subunit 1: cysN (ABHF33_10300); sulfate adenylyltransferase subunit 2: cysD (ABHF33_10295).
- Hydrogen sulfide => L-Cysteine. O-Acetyl-L-serine + Hydrogen sulfide <=> L-Cysteine + Acetate (R00897, EC 2.5.1.47). Catalysed by cysteine synthase: cysK (ABHF33_05185).

Name of this pathway: Sulfur cycle - Chitinibacter mangrovi
KEGG pathway cmav01320
Class: Pathway map

[Modules complete in this genome]
- Cysteine biosynthesis, serine => cysteine (M00021)
